One subsystem of AGORA2 Acinetobacter baumannii OIFC111, a genome-scale metabolic model of Acinetobacter baumannii OIFC111, version 2.01: 24 reactions and 21 genes.

- chorismate + L-glutamine -> 4-amino-4-deoxychorismate + L-glutamate in the cytosol. 4-amino-4-deoxychorismate synthase (EC 2.6.1.85), encoded by 903935.3.1213_21.peg or 903935.3.542_22.peg.
- 4-amino-4-deoxychorismate -> 4-Aminobenzoate + proton + Pyruvate in the cytosol. 4-aminobenzoate synthase (EC 4.1.3.38), encoded by 903935.3.1059.peg.
- 2-Amino-4-hydroxy-6-hydroxymethyl-7,8-dihydropteridine + 4-Aminobenzoate -> Dihydropteroate + Water in the cytosol. dihydropteroate synthase (EC 2.5.1.15), encoded by ACIN5111_RS14755.
- ATP + Dihydropteroate + L-glutamate -> ADP + 7,8-Dihydrofolate + proton + hydrogenphosphate in the cytosol. dihydrofolate synthase (EC 6.3.2.12), encoded by 903935.3.1539_11_19.peg.
- 7,8-Dihydrofolate + Nicotinamide adenine dinucleotide phosphate <-> Folate + Nicotinamide adenine dinucleotide phosphate - reduced in the cytosol. dihydrofolate reductase (EC 1.5.1.3), encoded by ACIN5111_RS08080.
- 7,8-Dihydrofolate + proton + Nicotinamide adenine dinucleotide phosphate - reduced <-> Nicotinamide adenine dinucleotide phosphate + 5,6,7,8-Tetrahydrofolate in the cytosol. Dihydrofolate Reductase (EC 1.5.1.3), encoded by 903935.3.3333_12.peg or 903935.3.695_12.peg.
- ATP + L-glutamate + 5,6,7,8-Tetrahydrofolate -> ADP + proton + hydrogenphosphate + Tetrahydrofolyl-[Glu](2) in the cytosol. TetrahydrofolateL-glutamate gamma-ligase (ADP-forming) (EC 6.3.2.17), encoded by 903935.3.1539_11_19.peg.
- 2-Amino-4-hydroxy-6-hydroxymethyl-7,8-dihydropteridine diphosphate + 4-Aminobenzoate -> Dihydropteroate + Diphosphate in the cytosol. dihydropteroate synthase (EC 2.5.1.15), encoded by 903935.3.2060.peg.
- 10-Formyltetrahydrofolate + ATP + 4 L-glutamate -> 10-formyltetrahydrofolate-[Glu](5) + ADP + 3 Water + proton + hydrogenphosphate in the cytosol. Folylpolyglutamate Synthetase (10Fthf) (EC 6.3.2.17), encoded by ACIN5111_RS12230 and ACIN5111_RS12230.
- 7,8-dihydroneopterin 3-triphosphate(4-) + 3 Water -> Dihydroneopterin + 2 proton + 3 hydrogenphosphate in the cytosol. alkaline phosphatase (Dihydroneopterin) (EC 3.1.3.1), encoded by ACIN5111_RS08045.
- Dihydroneopterin -> 2-Amino-4-hydroxy-6-hydroxymethyl-7,8-dihydropteridine + glycolaldehyde in the cytosol. dihydroneopterin aldolase (EC 4.1.2.25), encoded by 903935.3.2850_7.peg.
- 2-Amino-4-hydroxy-6-hydroxymethyl-7,8-dihydropteridine + ATP -> 2-Amino-4-hydroxy-6-hydroxymethyl-7,8-dihydropteridine diphosphate + AMP + proton in the cytosol. 2-amino-4-hydroxy-6-hydroxymethyldihydropteridine diphosphokinase (EC 2.7.6.3), encoded by 903935.3.2851.peg or 903935.3.593.peg.
- meso-2,6-Diaminoheptanedioate + Water + Nicotinamide adenine dinucleotide phosphate <-> proton + L-2-Amino-6-oxopimelate + Nicotinamide adenine dinucleotide phosphate - reduced + Ammonium in the cytosol. Meso-diaminopimelate D-dehydrogenase (EC 1.4.1.16), encoded by 903935.3.989.peg.
- 7,8-dihydroneopterin 3-triphosphate(4-) + Water -> Dihydroneopterin monophosphate + proton + Diphosphate in the cytosol. Dihydroneopterin triphosphate pyrophosphatase (EC 3.6.1.-), no gene assigned.
- Dihydroneopterin monophosphate + Water -> Dihydroneopterin + hydrogenphosphate in the cytosol. Dihydroneopterin monophosphate dephosphorylase (EC 3.6.1.-), no gene assigned.
- 5-formyltetrahydrofolate(2-) + ATP -> ADP + 5,10-Methenyltetrahydrofolate + hydrogenphosphate in the cytosol. 5-Formethyltetrahydrofolate Cyclo-Ligase (EC 6.3.3.2), encoded by ACIN5111_RS04650.
- Water + 5,10-Methenyltetrahydrofolate <-> 10-Formyltetrahydrofolate + proton in the cytosol. Methenyltetrahydrofolate Cyclohydrolase (EC 3.5.4.9), encoded by ACIN5111_RS14720 and ACIN5111_RS14720.
- 10-Formyltetrahydrofolate + Water -> Formate + proton + 5,6,7,8-Tetrahydrofolate in the cytosol. formyltetrahydrofolate deformylase (EC 3.5.1.10), encoded by ACIN5111_RS08110.
- 5,10-Methylenetetrahydrofolate + Nicotinamide adenine dinucleotide phosphate <-> 5,10-Methenyltetrahydrofolate + Nicotinamide adenine dinucleotide phosphate - reduced in the cytosol. Methylenetetrahydrofolate Dehydrogenase (NADP) (EC 1.5.1.5), encoded by ACIN5111_RS14720 and ACIN5111_RS14720.
- 5-Methyltetrahydrofolate + Nicotinamide adenine dinucleotide phosphate <-> 2 proton + 5,10-Methylenetetrahydrofolate + Nicotinamide adenine dinucleotide phosphate - reduced in the cytosol. methylenetetrahydrofolate reductase NADPH2 (EC 1.5.1.20), encoded by ACIN5111_RS12665 or ACIN5111_RS10695.
- GTP + Water -> Formamidopyrimidine nucleoside triphosphate in the cytosol. GTP 7, 8-8, 9-Dihydrolase (EC 3.5.4.16), encoded by ACIN5111_RS10555.
- Formamidopyrimidine nucleoside triphosphate + Water -> 2,5-Diaminopyrimidine nucleoside triphosphate + Formate + proton in the cytosol. Formamidopyrimidine Nucleoside Triphosphate 7, 8-8, 9-Dihydrolase (EC 3.5.4.16), encoded by ACIN5111_RS10555.
- 2,5-Diaminopyrimidine nucleoside triphosphate -> 2,5-Diamino-6-(5-triphosphoryl-3,4-trihydroxy-2-oxopentyl)- amino-4-oxopyrimidine in the cytosol. GTP 7, 8-8, 9-Dihydrolase (EC 3.5.4.16), encoded by ACIN5111_RS10555.
- 7,8-dihydroneopterin 3-triphosphate(4-) + Water -> 2,5-Diamino-6-(5-triphosphoryl-3,4-trihydroxy-2-oxopentyl)- amino-4-oxopyrimidine in the cytosol. 2-Amino-4-Hydroxy-6- (Erythro-1, 2, 3-Trihydroxypropyl) Dihydropteridine Triphosphate 7, 8-8, 9-Dihydrolase (EC 3.5.4.16), encoded by ACIN5111_RS10555.

Subsystem: Folate metabolism